stearate biosynthesis IV in Phenylobacterium zucineum
Subsystem of Phenylobacterium-zucineum (paromita98/RECONSTRUCTION-OF-GENOME-SCALE-METABOLIC-MODEL), a genome-scale metabolic model of Phenylobacterium zucineum. It holds 82 reactions and 24 genes.

- ATP + CoA + Butyrate => H+ + AMP + PPi + Butyryl-CoA in the cytosol. Butanoate:CoA ligase (AMP-forming) (EC 6.2.1.2, 6.2.1.3), encoded by NC_011144_1_2306862_2308418 or NC_011144_1_2389180_2390715. KEGG R01176; MetaNetX MNXR106852.
- ATP + CoA + Palmitate => H+ + AMP + PPi + Palmitoyl-CoA in the cytosol. Palmitate:CoA ligase (AMP-forming) (EC 6.2.1.2, 6.2.1.3), encoded by NC_011144_1_2306862_2308418 or NC_011144_1_2389180_2390715. KEGG R01280; MetaNetX MNXR99153.
- ATP + CoA + fa1 => AMP + PPi + fa1coa in the cytosol. FACOAL140(ISO) (EC 6.2.1.2, 6.2.1.3), encoded by NC_011144_1_2306862_2308418 or NC_011144_1_2389180_2390715.
- ATP + CoA + fa4 => AMP + PPi + fa4coa in the cytosol. FACOAL150(anteiso) (EC 6.2.1.2, 6.2.1.3), encoded by NC_011144_1_2306862_2308418 or NC_011144_1_2389180_2390715.
- ATP + CoA + fa3 => AMP + PPi + fa3coa in the cytosol. FACOAL150(ISO) (EC 6.2.1.2, 6.2.1.3), encoded by NC_011144_1_2306862_2308418 or NC_011144_1_2389180_2390715.
- ATP + CoA + fa6 => AMP + PPi + fa6coa in the cytosol. FACOAL160(ISO) (EC 6.2.1.2, 6.2.1.3), encoded by NC_011144_1_2306862_2308418 or NC_011144_1_2389180_2390715.
- ATP + CoA + fa12 => AMP + PPi + fa12coa in the cytosol. FACOAL170(anteiso) (EC 6.2.1.2, 6.2.1.3), encoded by NC_011144_1_2306862_2308418 or NC_011144_1_2389180_2390715.
- ATP + CoA + fa11 => AMP + PPi + fa11coa in the cytosol. FACOAL170(ISO) (EC 6.2.1.2, 6.2.1.3), encoded by NC_011144_1_2306862_2308418 or NC_011144_1_2389180_2390715.
- (R)-3-Hydroxybutanoyl-[acyl-carrier protein] => H2O + But-2-enoyl-[acyl-carrier protein] in the cytosol. (3R)-3-Hydroxybutanoyl-[acyl-carrier-protein] hydro-lyase (EC 4.2.1.59, 4.2.1.58, 4.2.1.60, 4.2.1.61), encoded by NC_011144_1_25713_25213. KEGG R04428; MetaNetX MNXR94886.
- (R)-3-Hydroxyacyl-[acyl-carrier protein] <=> H2O + But-2-enoyl-[acyl-carrier protein] in the cytosol. 3-hydroxyacyl-[acyl-carrier-protein] dehydratase (n-C4:0) (EC 4.2.1.59, 4.2.1.58, 4.2.1.60, 4.2.1.61), encoded by NC_011144_1_25713_25213.
- D-3-Hydroxyhexanoyl-[acp] <=> H2O + (2E)-Hexenoyl-[acp] in the cytosol. (3R)-3-Hydroxybutanoyl-[acyl-carrier-protein] hydro-lyase (EC 2.3.1.86), encoded by NC_011144_1_1326487_1327887 or NC_011144_1_1526138_1527742 or NC_011144_1_2136896_2138434 or NC_011144_1_2306868_2308439 or NC_011144_1_2389174_2390700 or NC_011144_1_25713_25213 or NC_011144_1_2878991_2877495 or NC_011144_1_2881995_2880433 or NC_011144_1_3138353_3136779 or NC_011144_1_3489479_3490900 or NC_011144_1_3738703_3737072 or NC_011144_1_726438_727973. KEGG R04954; MetaNetX MNXR94887.
- R-3-hydroxypalmitoyl-acyl-carrierprotein- <=> H2O + (2E)-Hexadecenoyl-[acp] in the cytosol. (3R)-3-Hydroxypalmitoyl-[acyl-carrier-protein] hydro-lyase (EC 2.3.1.86), encoded by NC_011144_1_1326487_1327887 or NC_011144_1_1526138_1527742 or NC_011144_1_2136896_2138434 or NC_011144_1_2306868_2308439 or NC_011144_1_2389174_2390700 or NC_011144_1_25713_25213 or NC_011144_1_2878991_2877495 or NC_011144_1_2881995_2880433 or NC_011144_1_3138353_3136779 or NC_011144_1_3489479_3490900 or NC_011144_1_3738703_3737072 or NC_011144_1_726438_727973. KEGG R04544; MetaNetX MNXR94881.
- (R)-3-Hydroxyoctanoyl-[acyl-carrier protein] => H2O + (2E)-Octenoyl-[acp] in the cytosol. (3R)-3-Hydroxybutanoyl-[acyl-carrier-protein] hydro-lyase (EC 2.3.1.86), encoded by NC_011144_1_1326487_1327887 or NC_011144_1_1526138_1527742 or NC_011144_1_2136896_2138434 or NC_011144_1_2306868_2308439 or NC_011144_1_2389174_2390700 or NC_011144_1_25713_25213 or NC_011144_1_2878991_2877495 or NC_011144_1_2881995_2880433 or NC_011144_1_3138353_3136779 or NC_011144_1_3489479_3490900 or NC_011144_1_3738703_3737072 or NC_011144_1_726438_727973. KEGG R04537; MetaNetX MNXR94888.
- HMA <=> H2O + (2E)-Tetradecenoyl-[acp] in the cytosol. (3R)-3-Hydroxypalmitoyl-[acyl-carrier-protein] hydro-lyase (EC 2.3.1.86), encoded by NC_011144_1_1326487_1327887 or NC_011144_1_1526138_1527742 or NC_011144_1_2136896_2138434 or NC_011144_1_2306868_2308439 or NC_011144_1_2389174_2390700 or NC_011144_1_25713_25213 or NC_011144_1_2878991_2877495 or NC_011144_1_2881995_2880433 or NC_011144_1_3138353_3136779 or NC_011144_1_3489479_3490900 or NC_011144_1_3738703_3737072 or NC_011144_1_726438_727973. KEGG R04568; MetaNetX MNXR94879.
- NADP + R-3-hydroxypalmitoyl-acyl-carrierprotein- <=> H+ + NADPH + 3-oxohexadecanoyl-acp in the cytosol. (3R)-3-Hydroxypalmitoyl-[acyl-carrier-protein]:NADP+ oxidoreductase (EC 2.3.1.86), encoded by NC_011144_1_1326487_1327887 or NC_011144_1_1526138_1527742 or NC_011144_1_1759508_1760245 or NC_011144_1_2136896_2138434 or NC_011144_1_2306868_2308439 or NC_011144_1_2389174_2390700 or NC_011144_1_2878991_2877495 or NC_011144_1_2881995_2880433 or NC_011144_1_3138353_3136779 or NC_011144_1_3489479_3490900 or NC_011144_1_3738703_3737072 or NC_011144_1_726438_727973. KEGG R04543; MetaNetX MNXR94946.
- NADP + D-3-Hydroxyhexanoyl-[acp] <=> H+ + NADPH + 3-Oxohexanoyl-[acp] in the cytosol. (3R)-3-Hydroxyhexanoyl-[acyl-carrier-protein]:NADP+ oxidoreductase (EC 2.3.1.86), encoded by NC_011144_1_1326487_1327887 or NC_011144_1_1526138_1527742 or NC_011144_1_1759508_1760245 or NC_011144_1_2136896_2138434 or NC_011144_1_2306868_2308439 or NC_011144_1_2389174_2390700 or NC_011144_1_2878991_2877495 or NC_011144_1_2881995_2880433 or NC_011144_1_3138353_3136779 or NC_011144_1_3489479_3490900 or NC_011144_1_3738703_3737072 or NC_011144_1_726438_727973. KEGG R04953; MetaNetX MNXR94952.
- NADP + (R)-3-Hydroxybutanoyl-[acyl-carrier protein] <=> H+ + NADPH + Acetoacetyl-ACP in the cytosol. (3R)-3-Hydroxybutanoyl-[acyl-carrier protein]:NADP+ oxidoreductase (EC 2.3.1.86), encoded by NC_011144_1_1326487_1327887 or NC_011144_1_1526138_1527742 or NC_011144_1_1759508_1760245 or NC_011144_1_2136896_2138434 or NC_011144_1_2306868_2308439 or NC_011144_1_2389174_2390700 or NC_011144_1_2878991_2877495 or NC_011144_1_2881995_2880433 or NC_011144_1_3138353_3136779 or NC_011144_1_3489479_3490900 or NC_011144_1_3738703_3737072 or NC_011144_1_726438_727973. KEGG R04533; MetaNetX MNXR94951.
- NADP + D-3-Hydroxydodecanoyl-[acp] <=> H+ + NADPH + 3-oxododecanoyl-acp in the cytosol. (3R)-3-Hydroxydodecanoyl-[acyl-carrier-protein]:NADP+ oxidoreductase (EC 2.3.1.86), encoded by NC_011144_1_1326487_1327887 or NC_011144_1_1526138_1527742 or NC_011144_1_1759508_1760245 or NC_011144_1_2136896_2138434 or NC_011144_1_2306868_2308439 or NC_011144_1_2389174_2390700 or NC_011144_1_2878991_2877495 or NC_011144_1_2881995_2880433 or NC_011144_1_3138353_3136779 or NC_011144_1_3489479_3490900 or NC_011144_1_3738703_3737072 or NC_011144_1_726438_727973. KEGG R04964; MetaNetX MNXR94942.
- NADP + (R)-3-Hydroxyoctanoyl-[acyl-carrier protein] <=> H+ + NADPH + 3-oxooctanoyl-acp in the cytosol. (3R)-3-Hydroxyoctanoyl-[acyl-carrier-protein]:NADP+ oxidoreductase (EC 2.3.1.86), encoded by NC_011144_1_1326487_1327887 or NC_011144_1_1526138_1527742 or NC_011144_1_1759508_1760245 or NC_011144_1_2136896_2138434 or NC_011144_1_2306868_2308439 or NC_011144_1_2389174_2390700 or NC_011144_1_2878991_2877495 or NC_011144_1_2881995_2880433 or NC_011144_1_3138353_3136779 or NC_011144_1_3489479_3490900 or NC_011144_1_3738703_3737072 or NC_011144_1_726438_727973. KEGG R04536; MetaNetX MNXR94953.
- NADP + HMA <=> H+ + NADPH + 3-oxotetradecanoyl-acp in the cytosol. (3R)-3-Hydroxytetradecanoyl-[acyl-carrier-protein]:NADP+ oxidoreductase (EC 2.3.1.86), encoded by NC_011144_1_1326487_1327887 or NC_011144_1_1526138_1527742 or NC_011144_1_1759508_1760245 or NC_011144_1_2136896_2138434 or NC_011144_1_2306868_2308439 or NC_011144_1_2389174_2390700 or NC_011144_1_2878991_2877495 or NC_011144_1_2881995_2880433 or NC_011144_1_3138353_3136779 or NC_011144_1_3489479_3490900 or NC_011144_1_3738703_3737072 or NC_011144_1_726438_727973. KEGG R04566; MetaNetX MNXR94944.
- H+ + Octanoyl-ACP + Malonyl-acyl-carrierprotein- => CO2 + 3-oxodecanoyl-acp + ACP in the cytosol. Octanoyl-[acyl-carrier protein]:malonyl-[acyl-carrier-protein] C-acyltransferase (decarboxylating) (EC 2.3.1.179, 2.3.1.41), encoded by NC_011144_1_1326487_1327887 or NC_011144_1_1526138_1527742 or NC_011144_1_1760695_1761966 or NC_011144_1_1866326_1865367 or NC_011144_1_2136896_2138434 or NC_011144_1_2306868_2308439 or NC_011144_1_2389174_2390700 or NC_011144_1_25168_23960 or NC_011144_1_2878991_2877495 or NC_011144_1_2881995_2880433 or NC_011144_1_3138353_3136779 or NC_011144_1_3489479_3490900 or NC_011144_1_3738703_3737072 or NC_011144_1_726438_727973. KEGG R04960; MetaNetX MNXR109251.
- H+ + NADPH + 3-oxodecanoyl-acp => NADP + (R)-3-Hydroxydecanoyl-[acyl-carrier protein] in the cytosol. (3R)-3-Hydroxydecanoyl-[acyl-carrier-protein]:NADP+ oxidoreductase (EC 2.3.1.86), encoded by NC_011144_1_1326487_1327887 or NC_011144_1_1526138_1527742 or NC_011144_1_1759508_1760245 or NC_011144_1_2136896_2138434 or NC_011144_1_2306868_2308439 or NC_011144_1_2389174_2390700 or NC_011144_1_2878991_2877495 or NC_011144_1_2881995_2880433 or NC_011144_1_3138353_3136779 or NC_011144_1_3489479_3490900 or NC_011144_1_3738703_3737072 or NC_011144_1_726438_727973. KEGG R04534; MetaNetX MNXR94941.
- (R)-3-Hydroxydecanoyl-[acyl-carrier protein] <=> H2O + (2E)-Decenoyl-[acp] in the cytosol. (3R)-3-Hydroxybutanoyl-[acyl-carrier-protein] hydro-lyase (EC 2.3.1.86), encoded by NC_011144_1_1326487_1327887 or NC_011144_1_1526138_1527742 or NC_011144_1_2136896_2138434 or NC_011144_1_2306868_2308439 or NC_011144_1_2389174_2390700 or NC_011144_1_25713_25213 or NC_011144_1_2878991_2877495 or NC_011144_1_2881995_2880433 or NC_011144_1_3138353_3136779 or NC_011144_1_3489479_3490900 or NC_011144_1_3738703_3737072 or NC_011144_1_726438_727973. KEGG R04535; MetaNetX MNXR94876.
- H+ + Myristoyl-ACP + Malonyl-acyl-carrierprotein- => CO2 + 3-oxohexadecanoyl-acp + ACP in the cytosol. Tetradecanoyl-[acyl-carrier protein]:malonyl-[acyl-carrier-protein] C-acyltransferase (decarboxylating) (EC 2.3.1.179, 2.3.1.41), encoded by NC_011144_1_1326487_1327887 or NC_011144_1_1526138_1527742 or NC_011144_1_1760695_1761966 or NC_011144_1_1866326_1865367 or NC_011144_1_2136896_2138434 or NC_011144_1_2306868_2308439 or NC_011144_1_2389174_2390700 or NC_011144_1_25168_23960 or NC_011144_1_2878991_2877495 or NC_011144_1_2881995_2880433 or NC_011144_1_3138353_3136779 or NC_011144_1_3489479_3490900 or NC_011144_1_3738703_3737072 or NC_011144_1_726438_727973. KEGG R04968; MetaNetX MNXR109257.
- H+ + Dodecanoyl-ACP + Malonyl-acyl-carrierprotein- => CO2 + 3-oxotetradecanoyl-acp + ACP in the cytosol. dodecanoyl-[acyl-carrier-protein]:malonyl-[acyl-carrier-protein] C-acyltransferase (decarboxylating) (EC 2.3.1.179, 2.3.1.41), encoded by NC_011144_1_1326487_1327887 or NC_011144_1_1526138_1527742 or NC_011144_1_1760695_1761966 or NC_011144_1_1866326_1865367 or NC_011144_1_2136896_2138434 or NC_011144_1_2306868_2308439 or NC_011144_1_2389174_2390700 or NC_011144_1_25168_23960 or NC_011144_1_2878991_2877495 or NC_011144_1_2881995_2880433 or NC_011144_1_3138353_3136779 or NC_011144_1_3489479_3490900 or NC_011144_1_3738703_3737072 or NC_011144_1_726438_727973. KEGG R04726; MetaNetX MNXR109082.
- H+ + Butyryl-ACP + Malonyl-acyl-carrierprotein- => CO2 + 3-Oxohexanoyl-[acp] + ACP in the cytosol. butyryl-[acyl-carrier protein]:malonyl-[acyl-carrier-protein] C-acyltransferase (decarboxylating) (EC 2.3.1.179, 2.3.1.41), encoded by NC_011144_1_1326487_1327887 or NC_011144_1_1526138_1527742 or NC_011144_1_1760695_1761966 or NC_011144_1_1866326_1865367 or NC_011144_1_2136896_2138434 or NC_011144_1_2306868_2308439 or NC_011144_1_2389174_2390700 or NC_011144_1_25168_23960 or NC_011144_1_2878991_2877495 or NC_011144_1_2881995_2880433 or NC_011144_1_3138353_3136779 or NC_011144_1_3489479_3490900 or NC_011144_1_3738703_3737072 or NC_011144_1_726438_727973. KEGG R04952; MetaNetX MNXR109245.
- H+ + Decanoyl-ACP + Malonyl-acyl-carrierprotein- => CO2 + 3-oxododecanoyl-acp + ACP in the cytosol. Decanoyl-[acyl-carrier protein]:malonyl-[acyl-carrier-protein] C-acyltransferase (decarboxylating) (EC 2.3.1.179, 2.3.1.41), encoded by NC_011144_1_1326487_1327887 or NC_011144_1_1526138_1527742 or NC_011144_1_1760695_1761966 or NC_011144_1_1866326_1865367 or NC_011144_1_2136896_2138434 or NC_011144_1_2306868_2308439 or NC_011144_1_2389174_2390700 or NC_011144_1_25168_23960 or NC_011144_1_2878991_2877495 or NC_011144_1_2881995_2880433 or NC_011144_1_3138353_3136779 or NC_011144_1_3489479_3490900 or NC_011144_1_3738703_3737072 or NC_011144_1_726438_727973. KEGG R04963; MetaNetX MNXR109254.
- H+ + Hexanoyl-ACP + Malonyl-acyl-carrierprotein- => CO2 + 3-oxooctanoyl-acp + ACP in the cytosol. hexanoyl-[acyl-carrier protein]:malonyl-[acyl-carrier-protein] C-acyltransferase (decarboxylating) (EC 2.3.1.179, 2.3.1.41), encoded by NC_011144_1_1326487_1327887 or NC_011144_1_1526138_1527742 or NC_011144_1_1760695_1761966 or NC_011144_1_1866326_1865367 or NC_011144_1_2136896_2138434 or NC_011144_1_2306868_2308439 or NC_011144_1_2389174_2390700 or NC_011144_1_25168_23960 or NC_011144_1_2878991_2877495 or NC_011144_1_2881995_2880433 or NC_011144_1_3138353_3136779 or NC_011144_1_3489479_3490900 or NC_011144_1_3738703_3737072 or NC_011144_1_726438_727973. KEGG R04957; MetaNetX MNXR109248.
- H2O + Dodecanoyl-ACP => H+ + ACP + ddca in the cytosol. Dodecanoyl-[acyl-carrier-protein] hydrolase (EC 3.1.2.21), encoded by NC_011143_1_166712_164898 or NC_011143_1_252048_249799 or NC_011144_1_1187991_1190270 or NC_011144_1_1671733_1669280 or NC_011144_1_1673656_1675590 or NC_011144_1_3221636_3219561. KEGG R04014; MetaNetX MNXR108591.
- ATP + CoA + ddca => H+ + AMP + PPi + Lauroyl-CoA in the cytosol. acyl-coenzyme A ligase (EC 6.2.1.2, 6.2.1.3), encoded by NC_011144_1_2306862_2308418 or NC_011144_1_2389180_2390715. MetaNetX MNXR120051.
- R-3-hydroxypalmitoyl-acyl-carrierprotein- <=> H2O + 2-Hexadecenoyl-[acyl-carrier protein] in the cytosol. (3R)-3-Hydroxypalmitoyl-[acyl-carrier protein] hydro-lyase (EC 4.2.1.59, 4.2.1.58, 4.2.1.60, 4.2.1.61), encoded by NC_011144_1_25713_25213.
- H+ + Malonyl-acyl-carrierprotein- + cis-dec-3-enoyl-[acyl-carrier protein] => CO2 + ACP + 3-oxo-cis-dodec-5-enoyl-[acyl-carrier protein] in the cytosol. 3-oxoacyl-[acyl-carrier-protein] synthase (n-C12:1) (EC 2.3.1.179, 2.3.1.41), encoded by NC_011144_1_1760695_1761966 or NC_011144_1_25168_23960.
- H+ + NADPH + 3-oxo-cis-dodec-5-enoyl-[acyl-carrier protein] <=> NADP + (R)-3-hydroxy-cis-dodec-5-enoyl-[acyl-carrier protein] in the cytosol. 3-oxoacyl-[acyl-carrier-protein] reductase (n-C12:1) (EC 1.1.1.100), encoded by NC_011144_1_1759508_1760245.
- (R)-3-hydroxy-cis-dodec-5-enoyl-[acyl-carrier protein] => H2O + trans-3-cis-5-dodecenoyl-[acyl-carrier protein] in the cytosol. 3-hydroxyacyl-[acyl-carrier-protein] dehydratase (n-C12:1) (EC 4.2.1.59, 4.2.1.58, 4.2.1.60, 4.2.1.61), encoded by NC_011144_1_25713_25213.
- H+ + Malonyl-acyl-carrierprotein- + cis-dodec-5-enoyl-[acyl-carrier protein] => CO2 + ACP + 3-oxo-cis-myristol-7-eoyl-[acyl-carrier protein] in the cytosol. 3-oxoacyl-[acyl-carrier-protein] synthase (n-C14:1) (EC 2.3.1.179, 2.3.1.41), encoded by NC_011144_1_1760695_1761966 or NC_011144_1_25168_23960.
- H+ + NADPH + 3-oxo-cis-myristol-7-eoyl-[acyl-carrier protein] <=> NADP + (R)-3-hydroxy-cis-myristol-7-eoyl-[acyl-carrier protein] in the cytosol. 3-oxoacyl-[acyl-carrier-protein] reductase (n-C14:1) (EC 1.1.1.100), encoded by NC_011144_1_1759508_1760245.
- (R)-3-hydroxy-cis-myristol-7-eoyl-[acyl-carrier protein] => H2O + trans-3-cis-7-myristoleoyl-[acyl-carrier protein] in the cytosol. 3-hydroxyacyl-[acyl-carrier-protein] dehydratase (n-C14:1) (EC 4.2.1.59, 4.2.1.58, 4.2.1.60, 4.2.1.61), encoded by NC_011144_1_25713_25213.
- H+ + Malonyl-acyl-carrierprotein- + Tetradecenoyl-ACP => CO2 + ACP + 3-oxo-cis-palm-9-eoyl-[acyl-carrier protein] in the cytosol. 3-oxoacyl-[acyl-carrier-protein] synthase (n-C16:1) (EC 2.3.1.179, 2.3.1.41), encoded by NC_011144_1_1760695_1761966 or NC_011144_1_25168_23960.
- H+ + NADPH + 3-oxo-cis-palm-9-eoyl-[acyl-carrier protein] <=> NADP + (R)-3-hydroxy-cis-palm-9-eoyl-[acyl-carrier protein] in the cytosol. 3-oxoacyl-[acyl-carrier-protein] reductase (n-C16:1) (EC 1.1.1.100), encoded by NC_011144_1_1759508_1760245.
- (R)-3-hydroxy-cis-palm-9-eoyl-[acyl-carrier protein] => H2O + trans-3-cis-9-palmitoleoyl-[acyl-carrier protein] in the cytosol. 3-hydroxyacyl-[acyl-carrier-protein] dehydratase (n-C16:1) (EC 4.2.1.59, 4.2.1.58, 4.2.1.60, 4.2.1.61), encoded by NC_011144_1_25713_25213.
- H+ + Malonyl-acyl-carrierprotein- + Palmitoyl-ACP => CO2 + ACP + 3-Oxooctadecanoyl-[acyl-carrier protein] in the cytosol. 3-oxoacyl-[acyl-carrier-protein] synthase (n-C18:0) (EC 2.3.1.179, 2.3.1.41), encoded by NC_011144_1_1760695_1761966 or NC_011144_1_25168_23960.
- H+ + NADPH + 3-Oxooctadecanoyl-[acyl-carrier protein] <=> NADP + R-3-Hydroxyoctadecanoyl-acyl-carrierprotein- in the cytosol. 3-oxoacyl-[acyl-carrier-protein] reductase (n-C18:0) (EC 1.1.1.100), encoded by NC_011144_1_1759508_1760245.
- R-3-Hydroxyoctadecanoyl-acyl-carrierprotein- => H2O + trans-octadec-2-enoyl-[acyl-carrier protein] in the cytosol. 3-hydroxyacyl-[acyl-carrier-protein] dehydratase (n-C18:0) (EC 4.2.1.59, 4.2.1.58, 4.2.1.60, 4.2.1.61), encoded by NC_011144_1_25713_25213. KEGG R07764; MetaNetX MNXR94883.
- H+ + Malonyl-acyl-carrierprotein- + Hexadecenoyl-ACP => CO2 + ACP + 3-oxo-cis-vacc-11-enoyl-[acyl-carrier protein] in the cytosol. 3-oxoacyl-[acyl-carrier-protein] synthase (n-C18:1) (EC 2.3.1.179, 2.3.1.41), encoded by NC_011144_1_1760695_1761966 or NC_011144_1_25168_23960.
- H+ + NADPH + 3-oxo-cis-vacc-11-enoyl-[acyl-carrier protein] <=> NADP + (R)-3-hydroxy-cis-vacc-11-enoyl-[acyl-carrier protein] in the cytosol. 3-oxoacyl-[acyl-carrier-protein] reductase (n-C18:1) (EC 1.1.1.100), encoded by NC_011144_1_1759508_1760245.
- (R)-3-hydroxy-cis-vacc-11-enoyl-[acyl-carrier protein] => H2O + trans-3-cis-11-vacceoyl-[acyl-carrier protein] in the cytosol. 3-hydroxyacyl-[acyl-carrier-protein] dehydratase (n-C18:1) (EC 4.2.1.59, 4.2.1.58, 4.2.1.60, 4.2.1.61), encoded by NC_011144_1_25713_25213.
- H2O + Decanoyl-ACP => H+ + ACP + Decanoate in the cytosol. fatty-acyl-ACP hydrolase (EC 3.1.2.14), no gene assigned. KEGG R08158; MetaNetX MNXR111735.
- ATP + CoA + Decanoate => H+ + AMP + PPi + Decanoyl-CoA in the cytosol. fatty-acid--CoA ligase (decanoate), peroxisomal (EC 6.2.1.2, 6.2.1.3), encoded by NC_011144_1_2306862_2308418 or NC_011144_1_2389180_2390715. MetaNetX MNXR118203.
- H2O + Myristoyl-ACP => H+ + ACP + Myristic acid in the cytosol. fatty-acyl-ACP hydrolase (EC 3.1.2.14), no gene assigned. KEGG R08159; MetaNetX MNXR111736.
- ATP + CoA + Myristic acid => H+ + AMP + PPi + Myristoyl-CoA in the cytosol. acyl-coenzyme A ligase (EC 6.2.1.2, 6.2.1.3), encoded by NC_011144_1_2306862_2308418 or NC_011144_1_2389180_2390715.
- H2O + Octanoyl-ACP => H+ + ACP + octanoate in the cytosol. fatty-acyl-ACP hydrolase (EC 3.1.2.14), no gene assigned. KEGG R08157; MetaNetX MNXR111734.
- ATP + CoA + octanoate => H+ + AMP + PPi + Octanoyl-CoA in the cytosol. octanoyl-CoA ligase (EC 6.2.1.2, 6.2.1.3), encoded by NC_011144_1_2306862_2308418 or NC_011144_1_2389180_2390715. MetaNetX MNXR99205.
- ATP [cytosol] + CoA [cytosol] + H+ [extracellular space] + Decanoate [extracellular space] => 2 H+ [cytosol] + AMP [cytosol] + PPi [cytosol] + Decanoyl-CoA [cytosol]. fatty-acid-CoA ligase (decanoate transport via vectoral Co-A coupling) (EC 6.2.1.2, 6.2.1.3), encoded by NC_011144_1_2306862_2308418 or NC_011144_1_2389180_2390715.
- ATP [cytosol] + CoA [cytosol] + H+ [extracellular space] + ddca [extracellular space] => 2 H+ [cytosol] + AMP [cytosol] + PPi [cytosol] + Lauroyl-CoA [cytosol]. fatty-acid-CoA ligase (dodecanoate transport via vectoral Co-A coupling) (EC 6.2.1.2, 6.2.1.3), encoded by NC_011144_1_2306862_2308418 or NC_011144_1_2389180_2390715.
- ATP [cytosol] + CoA [cytosol] + H+ [extracellular space] + Myristic acid [extracellular space] => 2 H+ [cytosol] + AMP [cytosol] + PPi [cytosol] + Myristoyl-CoA [cytosol]. fatty-acid-CoA ligase (tetradecanoate transport via vectoral Co-A coupling) (EC 6.2.1.2, 6.2.1.3), encoded by NC_011144_1_2306862_2308418 or NC_011144_1_2389180_2390715.
- ATP [cytosol] + CoA [cytosol] + H+ [extracellular space] + tetradecenoate [extracellular space] => H+ [cytosol] + AMP [cytosol] + PPi [cytosol] + Tetradecenoyl-CoA [cytosol]. fatty-acid-CoA ligase (tetradecenoate transport via vectoral Co-A coupling) (EC 6.2.1.2, 6.2.1.3), encoded by NC_011144_1_2306862_2308418 or NC_011144_1_2389180_2390715.
- ATP [cytosol] + CoA [cytosol] + H+ [extracellular space] + Palmitate [extracellular space] => 2 H+ [cytosol] + AMP [cytosol] + PPi [cytosol] + Palmitoyl-CoA [cytosol]. fatty-acid-CoA ligase (hexadecanoate transport via vectoral Co-A coupling) (EC 6.2.1.2, 6.2.1.3), encoded by NC_011144_1_2306862_2308418 or NC_011144_1_2389180_2390715.
- ATP [cytosol] + CoA [cytosol] + H+ [extracellular space] + hexadecenoate [extracellular space] => H+ [cytosol] + AMP [cytosol] + PPi [cytosol] + Hexadecenoyl-CoA [cytosol]. fatty-acid-CoA ligase (hexadecenoate transport via vectoral Co-A coupling) (EC 6.2.1.2, 6.2.1.3), encoded by NC_011144_1_2306862_2308418 or NC_011144_1_2389180_2390715.
- ATP [cytosol] + CoA [cytosol] + H+ [extracellular space] + ocdca [extracellular space] => 2 H+ [cytosol] + AMP [cytosol] + PPi [cytosol] + strcoa [cytosol]. fatty-acid-CoA ligase (octadecanoate transport via vectoral Co-A coupling) (EC 6.2.1.2, 6.2.1.3), encoded by NC_011144_1_2306862_2308418 or NC_011144_1_2389180_2390715.
- ATP [cytosol] + CoA [cytosol] + H+ [extracellular space] + octadecenoate [extracellular space] => H+ [cytosol] + AMP [cytosol] + PPi [cytosol] + Octadecenoyl-CoA [cytosol]. fatty-acid-CoA ligase (octadecenoate transport via vectoral Co-A coupling) (EC 6.2.1.2, 6.2.1.3), encoded by NC_011144_1_2306862_2308418 or NC_011144_1_2389180_2390715.
- ATP [cytosol] + CoA [cytosol] + H+ [extracellular space] + Hexanoate [extracellular space] => 2 H+ [cytosol] + AMP [cytosol] + PPi [cytosol] + Hexanoyl-CoA [cytosol]. fatty-acid-CoA ligase (hexanoate transport via vectoral Co-A coupling) (EC 6.2.1.2, 6.2.1.3), encoded by NC_011144_1_2306862_2308418 or NC_011144_1_2389180_2390715.
- ATP [cytosol] + CoA [cytosol] + H+ [extracellular space] + octanoate [extracellular space] => 2 H+ [cytosol] + AMP [cytosol] + PPi [cytosol] + Octanoyl-CoA [cytosol]. fatty-acid-CoA ligase (octanoate transport via vectoral Co-A coupling) (EC 6.2.1.2, 6.2.1.3), encoded by NC_011144_1_2306862_2308418 or NC_011144_1_2389180_2390715.
- ATP + CoA + octadecynoate => AMP + PPi + Octadecynoyl-CoA in the cytosol. fatty-acid--CoA ligase (octadecynoate) (EC 6.2.1.2, 6.2.1.3), encoded by NC_011144_1_2306862_2308418 or NC_011144_1_2389180_2390715.
- H2O + Octadecanoyl-ACP => H+ + ACP + ocdca in the cytosol. fatty-acyl-ACP hydrolase (EC 3.1.2.14), no gene assigned.
- ATP + CoA + ocdca => H+ + AMP + PPi + strcoa in the cytosol. acyl-coenzyme A ligase (EC 6.2.1.2, 6.2.1.3), encoded by NC_011144_1_2306862_2308418 or NC_011144_1_2389180_2390715. MetaNetX MNXR99164.
- ATP + CoA + Fatty acid (Iso-C16:1) <=> H+ + AMP + PPi + Iso-C16:1 CoA in the cytosol. fatty-acid--CoA ligase (Iso-C16:1) (EC 6.2.1.2, 6.2.1.3), encoded by NC_011144_1_2306862_2308418 or NC_011144_1_2389180_2390715.
- ATP + CoA + Fatty acid (Anteiso-C17:1) <=> H+ + AMP + PPi + Anteiso-C17:1 CoA in the cytosol. fatty-acid--CoA ligase (anteiso-C17:1) (EC 6.2.1.2, 6.2.1.3), encoded by NC_011144_1_2306862_2308418 or NC_011144_1_2389180_2390715.
- ATP + CoA + Fatty acid (Iso-C17:1) <=> H+ + AMP + PPi + Iso-C17:1 CoA in the cytosol. fatty-acid--CoA ligase (Iso-C17:1) (EC 6.2.1.2, 6.2.1.3), encoded by NC_011144_1_2306862_2308418 or NC_011144_1_2389180_2390715.
- ATP + CoA + fa1 => AMP + PPi + Iso-C14:0 CoA in the cytosol. fatty-acid--CoA ligase (Iso-C14:0) (EC 6.2.1.2, 6.2.1.3), encoded by NC_011144_1_2306862_2308418 or NC_011144_1_2389180_2390715.
- ATP + CoA + fa4 => AMP + PPi + Anteiso-C15:0 CoA in the cytosol. fatty-acid--CoA ligase (anteiso-C15:0) (EC 6.2.1.2, 6.2.1.3), encoded by NC_011144_1_2306862_2308418 or NC_011144_1_2389180_2390715.
- ATP + CoA + fa3 => AMP + PPi + Iso-C15:0 CoA in the cytosol. fatty-acid--CoA ligase (Iso-C15:0) (EC 6.2.1.2, 6.2.1.3), encoded by NC_011144_1_2306862_2308418 or NC_011144_1_2389180_2390715.
- ATP + CoA + fa6 => AMP + PPi + Iso-C16:0 CoA in the cytosol. fatty-acid--CoA ligase (Iso-C16:0) (EC 6.2.1.2, 6.2.1.3), encoded by NC_011144_1_2306862_2308418 or NC_011144_1_2389180_2390715.
- ATP + CoA + fa11 => AMP + PPi + Iso-C17:0 CoA in the cytosol. fatty-acid--CoA ligase (Iso-C17:0) (EC 6.2.1.2, 6.2.1.3), encoded by NC_011144_1_2306862_2308418 or NC_011144_1_2389180_2390715.
- ATP + CoA + Oleate => H+ + AMP + PPi + cis-octadec-9-enoyl-coa in the cytosol. acyl coa transferase (c18:1(c9)) (EC 6.2.1.2, 6.2.1.3), encoded by NC_011144_1_2306862_2308418 or NC_011144_1_2389180_2390715. MetaNetX MNXR122919.
- 12 H+ + 8 NADPH + 4 Malonyl-acyl-carrierprotein- + Iso-C6:0 ACP => 4 CO2 + 4 H2O + 8 NADP + 4 ACP + Iso-C14:0 ACP in the cytosol. b-ketoacyl synthetase (Iso-C14:0) (EC 2.3.1.179, 2.3.1.41), encoded by NC_011144_1_1760695_1761966 or NC_011144_1_25168_23960.
- 12 H+ + 8 NADPH + 4 Malonyl-acyl-carrierprotein- + Iso-C7:0 ACP => 4 CO2 + 4 H2O + 8 NADP + 4 ACP + iso-C15:0 ACP in the cytosol. b-ketoacyl synthetase (Iso-C15:0) (EC 2.3.1.179, 2.3.1.41), encoded by NC_011144_1_1760695_1761966 or NC_011144_1_25168_23960.
- 15 H+ + 10 NADPH + 5 Malonyl-acyl-carrierprotein- + Fatty Acid (n-C5:0 ACP) => 5 CO2 + 5 H2O + 10 NADP + 5 ACP + pentadecanoyl-ACP (n-C15:0ACP) in the cytosol. b-ketoacyl synthetase (C15:0) (EC 2.3.1.179, 2.3.1.41), encoded by NC_011144_1_1760695_1761966 or NC_011144_1_25168_23960.
- 15 H+ + 10 NADPH + 5 Malonyl-acyl-carrierprotein- + Iso-C6:0 ACP => 5 CO2 + 5 H2O + 10 NADP + 5 ACP + Iso-C16:0 ACP in the cytosol. b-ketoacyl synthetase (Iso-C16:0) (EC 2.3.1.179, 2.3.1.41), encoded by NC_011144_1_1760695_1761966 or NC_011144_1_25168_23960.
- 18 H+ + 12 NADPH + 6 Malonyl-acyl-carrierprotein- + Fatty Acid (n-C5:0 ACP) => 6 CO2 + 6 H2O + 12 NADP + 6 ACP + heptadecanoyl-ACP (n-C17:0ACP) in the cytosol. b-ketoacyl synthetase (C17:0) (EC 2.3.1.179, 2.3.1.41), encoded by NC_011144_1_1760695_1761966 or NC_011144_1_25168_23960.
- H+ + Malonyl-acyl-carrierprotein- => CO2 + Acetyl-ACP in the cytosol. MALONYL-ACPDECARBOX-RXN (EC 2.3.1.179, 2.3.1.41), encoded by NC_011144_1_1760695_1761966 or NC_011144_1_25168_23960.
- H+ + Malonyl-acyl-carrierprotein- + Acetyl-ACP => CO2 + Acetoacetyl-ACP + ACP in the cytosol. Acyl-[acyl-carrier-protein]:malonyl-[acyl-carrier-protein] C-acyltransferase (decarboxylating) (EC 2.3.1.179, 2.3.1.41), encoded by NC_011144_1_1326487_1327887 or NC_011144_1_1526138_1527742 or NC_011144_1_1760695_1761966 or NC_011144_1_1866326_1865367 or NC_011144_1_2136896_2138434 or NC_011144_1_2306868_2308439 or NC_011144_1_2389174_2390700 or NC_011144_1_25168_23960 or NC_011144_1_2878991_2877495 or NC_011144_1_2881995_2880433 or NC_011144_1_3138353_3136779 or NC_011144_1_3489479_3490900 or NC_011144_1_3738703_3737072 or NC_011144_1_726438_727973. KEGG R04355; MetaNetX MNXR100912.
- H2O + Stearoyl-[acyl-carrier protein] => H+ + ACP + ocdca in the cytosol. RXN-9548 (EC 3.1.2.14), no gene assigned.